Glycine and Serine Metabolism in an organism or community that the file does not name
Subsystem of SRR9220035.asm1 (Gibbons-Lab/2021_microbiome_course_data), a genome-scale metabolic model of an organism or community that the file does not name. It holds 11 reactions and 15 genes.
The model file names no subsystems; reactions are grouped by the subsystem or pathway that their identifiers have in BiGG, VMH, KEGG or MetaCyc, so a group may be only a fragment of its pathway.

1. (S)-alpha-hydroxyglutarate dehydrogenase, EC 1.1.1.272, 1.1.1.399
   (S)-2-Hydroxyglutarate + NAD+ <=> 2-Oxoglutarate + H+ + NADH  (cytosol)
   Genes: k141_31_71

2. Glycerate kinase, EC 2.7.1.165, 2.7.1.31
   ATP + (R)-Glycerate => D-Glycerate 2-phosphate + ADP + H+  (cytosol)
   Genes: k141_24_37

3. Homoserine dehydrogenase  NADH   irreversible, EC 1.1.1.3
   L-Aspartate 4-semialdehyde + H+ + NADH => L-Homoserine + NAD+  (cytosol)
   Genes: k141_13_143

4. Phosphoglycerate dehydrogenase, EC 1.1.1.95
   3-Phospho-D-glycerate + NAD+ => 3-Phosphohydroxypyruvate + H+ + NADH  (cytosol)
   Genes: k141_31_208 or k141_31_71 or k141_31_996

5. Phosphoserine transaminase, EC 2.6.1.52
   3-Phosphohydroxypyruvate + L-Glutamate => 2-Oxoglutarate + O-Phospho-L-serine  (cytosol)
   Genes: k141_31_903

6. Phosphoserine phosphatase (L-serine), EC 3.1.3.3
   H2O + O-Phospho-L-serine => Phosphate + L-Serine  (cytosol)
   Genes: k141_13_41 or k141_31_734 or (k141_28_56 and k141_31_734)

7. Glycine hydroxymethyltransferase, reversible, EC 2.1.2.1
   L-Serine + 5,6,7,8-Tetrahydrofolate <=> Glycine + H2O + 5,10-Methylenetetrahydrofolate  (cytosol)
   Genes: k141_31_283

8. L-serine deaminase, EC 4.3.1.15, 4.3.1.17, 4.3.1.19
   L-Serine => Ammonium + Pyruvate  (cytosol)
   Genes: k141_30_4 or k141_31_607

9. Phospho-L-serine phosphatase (periplasmic), EC 3.1.3.3
   H2O + O-Phospho-L-serine => Phosphate + L-Serine  (periplasm)
   Genes: k141_26_21

10. D-serine deaminase, EC 4.3.1.18
   D-Serine => Ammonium + Pyruvate  (cytosol)
   Genes: k141_31_607

11. L-threonine dehydrogenase, EC 1.1.1.103
   NAD+ + L-Threonine => L-2-Amino-3-oxobutanoate + H+ + NADH  (cytosol)
   Genes: k141_31_379 or k141_31_884

Genes: k141_31_71, k141_31_283, k141_24_37, k141_13_143, k141_31_208, k141_31_996, k141_31_903, k141_13_41, k141_31_734, k141_28_56, k141_26_21, k141_31_607, k141_30_4, k141_31_379, k141_31_884